Glycerophospholipid metabolism in Priestia filamentosa
Subsystem of KBase model GCF_000972245.3, a genome-scale metabolic model of Priestia filamentosa. It holds 100 reactions and 19 genes.
The model file names no subsystems; reactions are grouped by the subsystem or pathway that their identifiers have in BiGG, VMH, KEGG or MetaCyc, so a group may be only a fragment of its pathway.

- H2O + 1-Acyl-sn-glycero-3-phosphoethanolamine hexadec-9-enoyl <-> H+ + Glycerophosphoethanolamine + hexadecenoate in the cytosol. Lysophospholipase L1 (2-acylglycerophosphoethanolamine, n-C16:1) (periplasm) (EC 3.1.1.5), encoded by BEH_RS07025 and BEH_RS21645.
- H2O + 2-Acyl-sn-glycero-3-phosphoethanolamine dodecanoyl <-> H+ + Glycerophosphoethanolamine + ddca in the cytosol. Lysophospholipase L2 (2-acylglycerophosphoethanolamine, n-C12:0) (EC 3.1.1.5), encoded by BEH_RS07025 and BEH_RS21645.
- H2O + L-2-Lysophosphatidylethanolamine <-> H+ + Glycerophosphoethanolamine + octadecenoate in the cytosol. Lysophospholipase L1 (2-acylglycerophosphoethanolamine, n-C18:1) (periplasm) (EC 3.1.1.5), encoded by BEH_RS07025 and BEH_RS21645.
- H2O + 2-Acyl-sn-glycero-3-phosphoethanolamine (n-C16:0) <-> H+ + Palmitate + Glycerophosphoethanolamine in the cytosol. Lysophospholipase L2 (2-acylglycerophosphoethanolamine, n-C16:0) (EC 3.1.1.5), encoded by BEH_RS07025 and BEH_RS21645.
- H2O + 1-hexadecanoyl-sn-glycerol 3-phosphate <-> 2 H+ + Glycerol-3-phosphate + Palmitate in the cytosol. Lysophospholipase L1 (2-acylglycerophosphotidate, n-C16:0) (periplasm) (EC 3.1.1.5), encoded by BEH_RS07025 and BEH_RS21645.
- H2O + 2-dodecanoyl-sn-glycerol 3-phosphate <-> 2 H+ + Glycerol-3-phosphate + ddca in the cytosol. Lysophospholipase L2 (2-acylglycerophosphotidate, n-C12:0) (EC 3.1.1.5), encoded by BEH_RS07025 and BEH_RS21645.
- H2O + 1-dodecanoyl-sn-glycerol 3-phosphate <-> H+ + Glycerol-3-phosphate + ddca in the cytosol. Lysophospholipase L1 (2-acylglycerophosphotidate, n-C12:0) (periplasm) (EC 3.1.1.5), encoded by BEH_RS07025 and BEH_RS21645.
- H2O + 2-octadec-11-enoyl-sn-glycerol 3-phosphate <-> 2 H+ + Glycerol-3-phosphate + octadecenoate in the cytosol. Lysophospholipase L2 (2-acylglycerophosphotidate, n-C18:1) (EC 3.1.1.5), encoded by BEH_RS07025 and BEH_RS21645.
- H2O + 1-octadec-11-enoyl-sn-glycerol 3-phosphate <-> 2 H+ + Glycerol-3-phosphate + octadecenoate in the cytosol. Lysophospholipase L1 (2-acylglycerophosphotidate, n-C18:1) (periplasm) (EC 3.1.1.5), encoded by BEH_RS07025 and BEH_RS21645.
- NADP + Glycerol-3-phosphate <-> NADPH + H+ + Glycerone-phosphate in the cytosol. sn-Glycerol-3-phosphate:NADP+ 2-oxidoreductase (EC 1.1.1.94), encoded by BEH_RS18885.
- NAD + Glycerol-3-phosphate <-> NADH + H+ + Glycerone-phosphate in the cytosol. sn-Glycerol-3-phosphate:NAD+ 2-oxidoreductase (EC 1.1.1.8, 1.1.1.94), encoded by BEH_RS18885.
- FAD + H+ + Glycerol-3-phosphate <-> Glycerone-phosphate + FADH2 in the cytosol. sn-Glycerol-3-phosphate:(acceptor) 2-oxidoreductase (EC 1.1.5.3, 1.1.99.5), encoded by BEH_RS03220.
- H+ + Glycerol-3-phosphate + Octadecanoyl-ACP -> ACP + 1-octadecanoyl-sn-glycerol 3-phosphate in the cytosol. glycerol-3-phosphate acyltransferase (C18:0) (EC 2.3.1.15), encoded by BEH_RS18330 and BEH_RS15925.
- H2O + 1-octadecanoyl-sn-glycerol 3-phosphate <-> H+ + Glycerol-3-phosphate + ocdca in the cytosol. Lysophospholipase L1 (2-acylglycerophosphotidate, n-C18:0) (periplasm) (EC 3.1.1.5), encoded by BEH_RS07025 and BEH_RS21645.
- Glycerol-3-phosphate + CDP-1,2-dihexadecanoylglycerol <-> CMP + Phosphatidylglycerophosphate dihexadecanoyl in the cytosol. Phosphatidylglycerol synthase (n-C16:0) (EC 2.7.8.5), encoded by BEH_RS17845.
- Glycerol-3-phosphate + CDP-1,2-dioctadec-11-enoylglycerol <-> CMP + Phosphatidylglycerophosphate dioctadec-11-enoyl in the cytosol. Phosphatidylglycerol synthase (n-C18:1) (EC 2.7.8.5), encoded by BEH_RS17845.
- H2O + 2-octadecanoyl-sn-glycerol 3-phosphate <-> 2 H+ + Glycerol-3-phosphate + ocdca in the cytosol. Lysophospholipase L2 (2-acylglycerophosphotidate, n-C18:0) (EC 3.1.1.5), encoded by BEH_RS07025 and BEH_RS21645.
- H2O + 2-hexadec-9-enoyl-sn-glycerol 3-phosphate <-> 2 H+ + Glycerol-3-phosphate + hexadecenoate in the cytosol. Lysophospholipase L2 (2-acylglycerophosphotidate, n-C16:1) (EC 3.1.1.5), encoded by BEH_RS07025 and BEH_RS21645.
- Glycerol-3-phosphate + Dodecanoyl-ACP -> ACP + 1-dodecanoyl-sn-glycerol 3-phosphate in the cytosol. glycerol-3-phosphate acyltransferase (C12:0) (EC 2.3.1.15), encoded by BEH_RS18330 and BEH_RS15925.
- H+ + Dodecanoyl-ACP + 1-dodecanoyl-sn-glycerol 3-phosphate -> ACP + 1,2-didodecanoyl-sn-glycerol 3-phosphate in the cytosol. 1-tetradecanoyl-sn-glycerol 3-phosphate O-acyltransferase (n-C12:0) (EC 2.3.1.51), encoded by BEH_RS06135 and BEH_RS18910.
- CTP + 1,2-didodecanoyl-sn-glycerol 3-phosphate <-> PPi + H+ + CDP-1,2-didodecanoylglycerol in the cytosol. CDP-diacylglycerol synthetase (n-C12:0) (EC 2.7.7.41), encoded by BEH_RS18015.
- L-Serine + CDP-1,2-didodecanoylglycerol -> CMP + 2 H+ + phosphatidylserine didodecanoyl in the cytosol. Phosphatidylserine syntase (n-C12:0) (EC 2.7.8.8), encoded by BEH_RS10575 and BEH_RS20215.
- 2 H+ + phosphatidylserine didodecanoyl <-> CO2 + phosphatidylethanolamine didodecanoyl in the cytosol. Phosphatidylserine decarboxylase (n-C12:0) (EC 4.1.1.65), encoded by BEH_RS20210.
- Glycerol-3-phosphate + CDP-1,2-didodecanoylglycerol <-> CMP + Phosphatidylglycerophosphate didodecanoyl in the cytosol. Phosphatidylglycerol synthase (n-C12:0) (EC 2.7.8.5), encoded by BEH_RS17845.
- ATP + 1,2-Diacyl-sn-glycerol didodecanoyl <-> ADP + 1,2-didodecanoyl-sn-glycerol 3-phosphate in the cytosol. diacylglycerol kinase (n-C12:0) (EC 2.7.1.107), encoded by BEH_RS20015.
- Glycerol-3-phosphate + CDP-1,2-dioctadecanoylglycerol <-> CMP + Phosphatidylglycerophosphate dioctadecanoyl in the cytosol. Phosphatidylglycerol synthase (n-C18:0) (EC 2.7.8.5), encoded by BEH_RS17845.
- H2O + Phosphatidylglycerophosphate dioctadecanoyl -> Phosphate + H+ + Phosphatidylglycerol dioctadecanoyl in the cytosol. phosphatidylglycerol phosphate phosphatase (n-C18:0) (EC 3.1.3.27), no gene assigned.
- H2O + 2-hexadecanoyl-sn-glycerol 3-phosphate <-> 2 H+ + Glycerol-3-phosphate + Palmitate in the cytosol. Lysophospholipase L2 (2-acylglycerophosphotidate, n-C16:0) (EC 3.1.1.5), encoded by BEH_RS07025 and BEH_RS21645.
- Glycerol-3-phosphate + Myristoyl-ACP -> ACP + 1-tetradecanoyl-sn-glycerol 3-phosphate in the cytosol. glycerol-3-phosphate acyltransferase (C14:0) (EC 2.3.1.15), encoded by BEH_RS18330 and BEH_RS15925.
- H+ + Myristoyl-ACP + 1-tetradecanoyl-sn-glycerol 3-phosphate -> ACP + 1,2-ditetradecanoyl-sn-glycerol 3-phosphate in the cytosol. 1-tetradecanoyl-sn-glycerol 3-phosphate O-acyltransferase (n-C14:0) (EC 2.3.1.51), encoded by BEH_RS06135 and BEH_RS18910.
- CTP + 1,2-ditetradecanoyl-sn-glycerol 3-phosphate <-> PPi + H+ + CDP-1,2-ditetradecanoylglycerol in the cytosol. CDP-diacylglycerol synthetase (n-C14:0) (EC 2.7.7.41), encoded by BEH_RS18015.
- L-Serine + CDP-1,2-ditetradecanoylglycerol -> CMP + 2 H+ + phosphatidylserine ditetradecanoyl in the cytosol. Phosphatidylserine syntase (n-C14:0) (EC 2.7.8.8), encoded by BEH_RS10575 and BEH_RS20215.
- 2 H+ + phosphatidylserine ditetradecanoyl <-> CO2 + phosphatidylethanolamine ditetradecanoyl in the cytosol. Phosphatidylserine decarboxylase (n-C14:0) (EC 4.1.1.65), encoded by BEH_RS20210.
- Glycerol-3-phosphate + CDP-1,2-ditetradecanoylglycerol <-> CMP + Phosphatidylglycerophosphate ditetradecanoyl in the cytosol. Phosphatidylglycerol synthase (n-C14:0) (EC 2.7.8.5), encoded by BEH_RS17845.
- ATP + 1,2-Diacyl-sn-glycerol ditetradecanoyl <-> ADP + 1,2-ditetradecanoyl-sn-glycerol 3-phosphate in the cytosol. diacylglycerol kinase (n-C14:0) (EC 2.7.1.107), encoded by BEH_RS20015.
- H2O + 1-tetradecanoyl-sn-glycerol 3-phosphate <-> H+ + Glycerol-3-phosphate + Myristic acid in the cytosol. Lysophospholipase L1 (2-acylglycerophosphotidate, n-C14:0) (periplasm) (EC 3.1.1.5), encoded by BEH_RS07025 and BEH_RS21645.
- 2 H+ + Glycerol-3-phosphate + Octadecenoyl-ACP -> ACP + 1-octadec-11-enoyl-sn-glycerol 3-phosphate in the cytosol. glycerol-3-phosphate acyltransferase (C18:1) (EC 2.3.1.15), encoded by BEH_RS15925 and BEH_RS18330.
- H+ + Octadecenoyl-ACP + 1-octadec-11-enoyl-sn-glycerol 3-phosphate -> ACP + 1,2-dioctadec-11-enoyl-sn-glycerol 3-phosphate in the cytosol. 1-octadec-7-enoyl-sn-glycerol 3-phosphate O-acyltransferase (n-C18:1) (EC 2.3.1.51), encoded by BEH_RS06135 and BEH_RS18910.
- ATP + 1,2-Diacyl-sn-glycerol dioctadec-11-enoyl <-> ADP + 1,2-dioctadec-11-enoyl-sn-glycerol 3-phosphate in the cytosol. diacylglycerol kinase (n-C18:1) (EC 2.7.1.107), encoded by BEH_RS20015.
- CTP + 1,2-dioctadec-11-enoyl-sn-glycerol 3-phosphate <-> PPi + H+ + CDP-1,2-dioctadec-11-enoylglycerol in the cytosol. CDP-diacylglycerol synthetase (n-C18:1) (EC 2.7.7.41), encoded by BEH_RS18015.
- L-Serine + CDP-1,2-dioctadec-11-enoylglycerol -> CMP + 2 H+ + phosphatidylserine dioctadec-11-enoyl in the cytosol. Phosphatidylserine syntase (n-C18:1) (EC 2.7.8.8), encoded by BEH_RS10575 and BEH_RS20215.
- 2 H+ + phosphatidylserine dioctadec-11-enoyl <-> CO2 + phosphatidylethanolamine dioctadec-11-enoyl in the cytosol. Phosphatidylserine decarboxylase (n-C18:1) (EC 4.1.1.65), encoded by BEH_RS20210.
- Glycerol-3-phosphate + CDP-1,2-ditetradec-7-enoylglycerol <-> CMP + Phosphatidylglycerophosphate ditetradec-7-enoyl in the cytosol. Phosphatidylglycerol synthase (n-C14:1) (EC 2.7.8.5), encoded by BEH_RS17845.
- H2O + 2-tetradecanoyl-sn-glycerol 3-phosphate <-> 2 H+ + Glycerol-3-phosphate + Myristic acid in the cytosol. Lysophospholipase L2 (2-acylglycerophosphotidate, n-C14:0) (EC 3.1.1.5), encoded by BEH_RS07025 and BEH_RS21645.
- 2 H+ + Glycerol-3-phosphate + Tetradecenoyl-ACP -> ACP + 1-tetradec-7-enoyl-sn-glycerol 3-phosphate in the cytosol. glycerol-3-phosphate acyltransferase (C14:1) (EC 2.3.1.15), encoded by BEH_RS15925 and BEH_RS18330.
- H2O + 1-tetradec-7-enoyl-sn-glycerol 3-phosphate -> 2 H+ + Glycerol-3-phosphate + tetradecenoate in the cytosol. Lysophospholipase L1 (2-acylglycerophosphotidate, n-C14:1) (periplasm) (EC 3.1.1.5), encoded by BEH_RS07025 and BEH_RS21645.
- 2 H+ + Glycerol-3-phosphate + Hexadecenoyl-ACP -> ACP + 1-hexadec-9-enoyl-sn-glycerol 3-phosphate in the cytosol. glycerol-3-phosphate acyltransferase (C16:1) (EC 2.3.1.15), encoded by BEH_RS18330 and BEH_RS15925.
- H+ + Hexadecenoyl-ACP + 1-hexadec-9-enoyl-sn-glycerol 3-phosphate -> ACP + 1,2-dihexadec-9-enoyl-sn-glycerol 3-phosphate in the cytosol. 1-hexadec-7-enoyl-sn-glycerol 3-phosphate O-acyltransferase (n-C16:1) (EC 2.3.1.51), encoded by BEH_RS06135 and BEH_RS18910.
- CTP + 1,2-dihexadec-9-enoyl-sn-glycerol 3-phosphate <-> PPi + H+ + CDP-1,2-dihexadec-9-enoylglycerol in the cytosol. CDP-diacylglycerol synthetase (n-C16:1) (EC 2.7.7.41), encoded by BEH_RS18015.
- L-Serine + CDP-1,2-dihexadec-9-enoylglycerol -> CMP + 2 H+ + phosphatidylserine dihexadec-9-enoyl in the cytosol. Phosphatidylserine syntase (n-C16:1) (EC 2.7.8.8), encoded by BEH_RS10575 and BEH_RS20215.
- 2 H+ + phosphatidylserine dihexadec-9-enoyl <-> CO2 + phosphatidylethanolamine dihexadec-9enoyl in the cytosol. Phosphatidylserine decarboxylase (n-C16:1) (EC 4.1.1.65), encoded by BEH_RS20210.
- Glycerol-3-phosphate + CDP-1,2-dihexadec-9-enoylglycerol <-> CMP + Phosphatidylglycerophosphate dihexadec-9-enoyl in the cytosol. Phosphatidylglycerol synthase (n-C16:1) (EC 2.7.8.5), encoded by BEH_RS17845.
- ATP + 1,2-Diacyl-sn-glycerol dihexadec-9-enoyl <-> ADP + 1,2-dihexadec-9-enoyl-sn-glycerol 3-phosphate in the cytosol. diacylglycerol kinase (n-C16:1) (EC 2.7.1.107), encoded by BEH_RS20015.
- H2O + 1-hexadec-9-enoyl-sn-glycerol 3-phosphate <-> 2 H+ + Glycerol-3-phosphate + hexadecenoate in the cytosol. Lysophospholipase L1 (2-acylglycerophosphotidate, n-C16:1) (periplasm) (EC 3.1.1.5), encoded by BEH_RS07025 and BEH_RS21645.
- 2 H+ + Glycerol-3-phosphate + Palmitoyl-ACP -> ACP + 1-hexadecanoyl-sn-glycerol 3-phosphate in the cytosol. glycerol-3-phosphate acyltransferase (C16:0) (EC 2.3.1.15), encoded by BEH_RS15925 and BEH_RS18330.
- H+ + Palmitoyl-ACP + 1-hexadecanoyl-sn-glycerol 3-phosphate -> ACP + 1,2-dihexadecanoyl-sn-glycerol 3-phosphate in the cytosol. 1-hexadecanoyl-sn-glycerol 3-phosphate O-acyltransferase (n-C16:0) (EC 2.3.1.51), encoded by BEH_RS06135 and BEH_RS18910.
- ATP + 1,2-Diacyl-sn-glycerol dihexadecanoyl <-> ADP + 1,2-dihexadecanoyl-sn-glycerol 3-phosphate in the cytosol. diacylglycerol kinase (n-C16:0) (EC 2.7.1.107), encoded by BEH_RS20015.
- CTP + 1,2-dihexadecanoyl-sn-glycerol 3-phosphate <-> PPi + H+ + CDP-1,2-dihexadecanoylglycerol in the cytosol. CDP-diacylglycerol synthetase (n-C16:0) (EC 2.7.7.41), encoded by BEH_RS18015.
- L-Serine + CDP-1,2-dihexadecanoylglycerol -> CMP + 2 H+ + phosphatidylserine dihexadecanoyl in the cytosol. Phosphatidylserine syntase (n-C16:0) (EC 2.7.8.8), encoded by BEH_RS10575 and BEH_RS20215.
- 2 H+ + phosphatidylserine dihexadecanoyl <-> CO2 + phosphatidylethanolamine dihexadecanoyl in the cytosol. Phosphatidylserine decarboxylase (n-C16:0) (EC 4.1.1.65), encoded by BEH_RS20210.
- CTP + Glycerol-3-phosphate -> PPi + CDPglycerol in the cytosol. CTP:sn-glycerol-3-phosphate cytidylyltransferase (EC 2.7.7.39), no gene assigned.
- H2O + 1-Acyl-sn-glycero-3-phosphoglycerol hexadec-9-enoyl <-> H+ + Glycerophosphoglycerol + hexadecenoate in the cytosol. Lysophospholipase L1 (2-acylglycerophosphoglycerol, n-C16:1) (periplasm) (EC 3.1.1.5), encoded by BEH_RS07025 and BEH_RS21645.
- H2O + Glycerophosphoglycerol -> H+ + Glycerol-3-phosphate + Glycerol in the cytosol. Glycerophosphodiester phosphodiesterase (Glycerophosphoglycerol) (EC 3.1.4.46), encoded by BEH_RS06525 and BEH_RS06540 and BEH_RS19435.
- H2O + 2-Acyl-sn-glycero-3-phosphoglycerol dodecanoyl <-> H+ + ddca + Glycerophosphoglycerol in the cytosol. Lysophospholipase L2 (2-acylglycerophosphoglycerol, n-C12:0) (EC 3.1.1.5), encoded by BEH_RS07025 and BEH_RS21645.
- H2O + 1-Acyl-sn-glycero-3-phosphoethanolamine dodecanoyl <-> H+ + Glycerophosphoethanolamine + ddca in the cytosol. Lysophospholipase L1 (2-acylglycerophosphoethanolamine, n-C12:0) (periplasm) (EC 3.1.1.5), encoded by BEH_RS07025 and BEH_RS21645.
- H2O + 2-Acyl-sn-glycero-3-phosphoethanolamine octadec-11-enoyl <-> H+ + Glycerophosphoethanolamine + octadecenoate in the cytosol. Lysophospholipase L2 (2-acylglycerophosphoethanolamine, n-C18:1) (EC 3.1.1.5), encoded by BEH_RS07025 and BEH_RS21645.
- H2O + 2-Acyl-sn-glycero-3-phosphoethanolamine tetradecanoyl <-> H+ + Glycerophosphoethanolamine + Myristic acid in the cytosol. Lysophospholipase L2 (2-acylglycerophosphoethanolamine, n-C14:0) (EC 3.1.1.5), encoded by BEH_RS07025 and BEH_RS21645.
- H2O + 2-Acyl-sn-glycero-3-phosphoethanolamine (n-C18:0) <-> H+ + Glycerophosphoethanolamine + ocdca in the cytosol. Lysophospholipase L2 (2-acylglycerophosphoethanolamine, n-C18:0) (EC 3.1.1.5), encoded by BEH_RS07025 and BEH_RS21645.
- H2O + 1-Acyl-sn-glycero-3-phosphoethanolamine tetradecanoyl <-> H+ + Glycerophosphoethanolamine + Myristic acid in the cytosol. Lysophospholipase L1 (2-acylglycerophosphoethanolamine, n-C14:0) (periplasm) (EC 3.1.1.5), encoded by BEH_RS07025 and BEH_RS21645.
- H2O + Glycerophosphoethanolamine -> H+ + Glycerol-3-phosphate + Aminoethanol in the cytosol. sn-Glycero-3-phosphoethanolamine glycerophosphohydrolase (EC 3.1.4.2, 3.1.4.46), encoded by BEH_RS06525 and BEH_RS06540 and BEH_RS19435.
- Aminoethanol -> NH3 + Acetaldehyde in the cytosol. ethanolamine ammonia-lyase (acetaldehyde-forming) (EC 4.3.1.7), encoded by BEH_RS09745 or BEH_RS09750.
- H2O + 1-Acyl-sn-glycero-3-phosphoethanolamine hexadecanoyl <-> H+ + Palmitate + Glycerophosphoethanolamine in the cytosol. Lysophospholipase L1 (2-acylglycerophosphoethanolamine, n-C16:0) (periplasm) (EC 3.1.1.5), encoded by BEH_RS07025 and BEH_RS21645.
- H2O + 1-Acyl-sn-glycero-3-phosphoglycerol hexadecanoyl <-> H+ + Palmitate + Glycerophosphoglycerol in the cytosol. Lysophospholipase L1 (2-acylglycerophosphoglycerol, n-C16:0) (periplasm) (EC 3.1.1.5), encoded by BEH_RS07025 and BEH_RS21645.
- H2O + 2-Acyl-sn-glycero-3-phosphoglycerol hexadecanoyl <-> H+ + Palmitate + Glycerophosphoglycerol in the cytosol. Lysophospholipase L2 (2-acylglycerophosphoglycerol, n-C16:0) (EC 3.1.1.5), encoded by BEH_RS07025 and BEH_RS21645.
- H2O + 1-Acyl-sn-glycero-3-phosphoglycerol octadecanoyl <-> H+ + ocdca + Glycerophosphoglycerol in the cytosol. Lysophospholipase L1 (2-acylglycerophosphoglycerol, n-C18:0) (periplasm) (EC 3.1.1.5), encoded by BEH_RS07025 and BEH_RS21645.
- H2O + 2-Acyl-sn-glycero-3-phosphoglycerol octadecanoyl <-> H+ + ocdca + Glycerophosphoglycerol in the cytosol. Lysophospholipase L2 (2-acylglycerophosphoglycerol, n-C18:0) (EC 3.1.1.5), encoded by BEH_RS07025 and BEH_RS21645.
- H2O + 1-Acyl-sn-glycero-3-phosphoglycerol tetradec-7-enoyl <-> H+ + Glycerophosphoglycerol + tetradecenoate in the cytosol. Lysophospholipase L1 (2-acylglycerophosphoglycerol, n-C14:1) (periplasm) (EC 3.1.1.5), encoded by BEH_RS07025 and BEH_RS21645.
- H2O + 2-Acyl-sn-glycero-3-phosphoglycerol tetradecanoyl <-> H+ + Glycerophosphoglycerol + Myristic acid in the cytosol. Lysophospholipase L2 (2-acylglycerophosphoglycerol, n-C14:0) (EC 3.1.1.5), encoded by BEH_RS07025 and BEH_RS21645.
- H2O + 2-Acyl-sn-glycero-3-phosphoglycerol octadec-11-enoyl <-> H+ + Glycerophosphoglycerol + octadecenoate in the cytosol. Lysophospholipase L2 (2-acylglycerophosphoglycerol, n-C18:1) (EC 3.1.1.5), encoded by BEH_RS07025 and BEH_RS21645.
- H2O + 1-Acyl-sn-glycero-3-phosphoglycerol dodecanoyl <-> H+ + ddca + Glycerophosphoglycerol in the cytosol. Lysophospholipase L1 (2-acylglycerophosphoglycerol, n-C12:0) (periplasm) (EC 3.1.1.5), encoded by BEH_RS07025 and BEH_RS21645.
- H2O + 1-Acyl-sn-glycero-3-phosphoglycerol tetradecanoyl <-> H+ + Glycerophosphoglycerol + Myristic acid in the cytosol. Lysophospholipase L1 (2-acylglycerophosphoglycerol, n-C14:0) (periplasm) (EC 3.1.1.5), encoded by BEH_RS07025 and BEH_RS21645.
- H2O + 1-Acyl-sn-glycero-3-phosphoglycerol octadec-11-enoyl <-> H+ + Glycerophosphoglycerol + octadecenoate in the cytosol. Lysophospholipase L1 (2-acylglycerophosphoglycerol, n-C18:1) (periplasm) (EC 3.1.1.5), encoded by BEH_RS07025 and BEH_RS21645.
- H2O + 2-Acyl-sn-glycero-3-phosphoglycerol hexadec-9-enoyl <-> H+ + Glycerophosphoglycerol + hexadecenoate in the cytosol. Lysophospholipase L2 (2-acylglycerophosphoglycerol, n-C16:1) (EC 3.1.1.5), encoded by BEH_RS07025 and BEH_RS21645.
- H2O + 2-Acyl-sn-glycero-3-phosphoethanolamine hexadec-9-enoyl <-> H+ + Glycerophosphoethanolamine + hexadecenoate in the cytosol. Lysophospholipase L2 (2-acylglycerophosphoethanolamine, n-C16:1) (EC 3.1.1.5), encoded by BEH_RS07025 and BEH_RS21645.
- H2O + 1-Acyl-sn-glycero-3-phosphoethanolamine tetradec-7-enoyl <-> H+ + Glycerophosphoethanolamine + tetradecenoate in the cytosol. Lysophospholipase L1 (2-acylglycerophosphoethanolamine, n-C14:1) (periplasm) (EC 3.1.1.5), encoded by BEH_RS07025 and BEH_RS21645.
- H+ + Tetradecenoyl-ACP + 1-tetradec-7-enoyl-sn-glycerol 3-phosphate -> ACP + 1,2-ditetradec-7-enoyl-sn-glycerol 3-phosphate in the cytosol. 1-tetradec-7-enoyl-sn-glycerol 3-phosphate O-acyltransferase (n-C14:1) (EC 2.3.1.51), encoded by BEH_RS06135 and BEH_RS18910.
- ATP + 1,2-Diacyl-sn-glycerol ditetradec-7-enoyl <-> ADP + 1,2-ditetradec-7-enoyl-sn-glycerol 3-phosphate in the cytosol. diacylglycerol kinase (n-C14:1) (EC 2.7.1.107), encoded by BEH_RS20015.
- CTP + 1,2-ditetradec-7-enoyl-sn-glycerol 3-phosphate <-> PPi + H+ + CDP-1,2-ditetradec-7-enoylglycerol in the cytosol. CDP-diacylglycerol synthetase (n-C14:1) (EC 2.7.7.41), encoded by BEH_RS18015.
- L-Serine + CDP-1,2-ditetradec-7-enoylglycerol -> CMP + 2 H+ + phosphatidylserine ditetradec-7-enoyl in the cytosol. Phosphatidylserine syntase (n-C14:1) (EC 2.7.8.8), encoded by BEH_RS10575 and BEH_RS20215.
- 2 H+ + phosphatidylserine ditetradec-7-enoyl <-> CO2 + phosphatidylethanolamine ditetradec-7-enoyl in the cytosol. Phosphatidylserine decarboxylase (n-C14:1) (EC 4.1.1.65), encoded by BEH_RS20210.
- 2 H+ + Octadecanoyl-ACP + 1-octadecanoyl-sn-glycerol 3-phosphate -> ACP + 1,2-dioctadecanoyl-sn-glycerol 3-phosphate in the cytosol. 1-octadecanoyl-sn-glycerol 3-phosphate O-acyltransferase (n-C18:0) (EC 2.3.1.51), encoded by BEH_RS06135 and BEH_RS18910.
- CTP + 1,2-dioctadecanoyl-sn-glycerol 3-phosphate <-> PPi + H+ + CDP-1,2-dioctadecanoylglycerol in the cytosol. CDP-diacylglycerol synthetase (n-C18:0) (EC 2.7.7.41), encoded by BEH_RS18015.
- L-Serine + CDP-1,2-dioctadecanoylglycerol -> CMP + 2 H+ + phosphatidylserine dioctadecanoyl in the cytosol. Phosphatidylserine syntase (n-C18:0) (EC 2.7.8.8), encoded by BEH_RS10575 and BEH_RS20215.
- 2 H+ + phosphatidylserine dioctadecanoyl <-> CO2 + phosphatidylethanolamine dioctadecanoyl in the cytosol. Phosphatidylserine decarboxylase (n-C18:0) (EC 4.1.1.65), encoded by BEH_RS20210.
- ATP + 1,2-Diacyl-sn-glycerol dioctadecanoyl <-> ADP + 1,2-dioctadecanoyl-sn-glycerol 3-phosphate in the cytosol. diacylglycerol kinase (n-C18:0) (EC 2.7.1.107), encoded by BEH_RS20015.
- H2O + Glycerophosphocholine -> H+ + Glycerol-3-phosphate + Choline in the cytosol. sn-Glycero-3-phosphocholine glycerophosphohydrolase (EC 3.1.4.2, 3.1.4.46), encoded by BEH_RS06525 and BEH_RS06540 and BEH_RS19435.
- H2O + 2-Acyl-sn-glycero-3-phosphoglycerol tetradec-7-enoyl -> H+ + Glycerophosphoglycerol + tetradecenoate in the cytosol. Lysophospholipase L2 (2-acylglycerophosphoglycerol, n-C14:1) (EC 3.1.1.5), encoded by BEH_RS07025 and BEH_RS21645.
- H2O + 2-Acyl-sn-glycero-3-phosphoethanolamine tetradec-7-enoyl -> H+ + Glycerophosphoethanolamine + tetradecenoate in the cytosol. Lysophospholipase L2 (2-acylglycerophosphoethanolamine, n-C14:1) (EC 3.1.1.5), encoded by BEH_RS07025 and BEH_RS21645.
- H2O + H+ + L-2-Lysophosphatidylethanolamine -> Glycerophosphoethanolamine + ocdca in the cytosol. Lysophospholipase L1 (2-acylglycerophosphoethanolamine, n-C18:0) (periplasm) (EC 3.1.1.5), encoded by BEH_RS07025 and BEH_RS21645.
- H2O + 2-tetradec-7-enoyl-sn-glycerol 3-phosphate -> 2 H+ + Glycerol-3-phosphate + tetradecenoate in the cytosol. Lysophospholipase L2 (2-acylglycerophosphotidate, n-C14:1) (EC 3.1.1.5), encoded by BEH_RS07025 and BEH_RS21645.

Genes: BEH_RS07025, BEH_RS21645, BEH_RS06135, BEH_RS18910, BEH_RS09745, BEH_RS09750, BEH_RS20015, BEH_RS18015, BEH_RS10575, BEH_RS20215, BEH_RS06525, BEH_RS06540, BEH_RS19435, BEH_RS20210, BEH_RS18885, BEH_RS18330, BEH_RS15925, BEH_RS17845, BEH_RS03220